Rectum.out.p_ctg.gfa.seq.fa.len.circular.fa.143 (ParkinsonLab/ChickenGIT_modeling): butanol and isobutanol biosynthesis (engineered)
Organism: an organism or community that the file does not name
17 reactions and 2 genes.

- NAD + Ethanol <-> H+ + NADH + Acetaldehyde in the cytosol. Ethanol:NAD+ oxidoreductase (EC 1.1.1.1), encoded by Rectum_out_p_ctg_gfa_seq_fa_len_circular_1252380_1249810 or Rectum_out_p_ctg_gfa_seq_fa_len_circular_805811_803553. KEGG R00754; MetaNetX MNXR95725.
- NAD + Glycerol <-> H+ + NADH + D-Glyceraldehyde in the cytosol. Glycerol:NAD+ oxidoreductase (EC 1.1.1.1), encoded by Rectum_out_p_ctg_gfa_seq_fa_len_circular_1252380_1249810 or Rectum_out_p_ctg_gfa_seq_fa_len_circular_805811_803553. KEGG R01036; MetaNetX MNXR95709.
- NAD + Retinol <-> H+ + NADH + Retinal in the cytosol. Retinol:NAD+ oxidoreductase (EC 1.1.1.1), encoded by Rectum_out_p_ctg_gfa_seq_fa_len_circular_1252380_1249810 or Rectum_out_p_ctg_gfa_seq_fa_len_circular_805811_803553. KEGG R02124; MetaNetX MNXR103439.
- H+ + NADH + Propanal <-> NAD + Optal in the cytosol. Propane-1,3-diol:NAD+ 1-oxidoreductase (EC 1.1.1.1), encoded by Rectum_out_p_ctg_gfa_seq_fa_len_circular_1252380_1249810 or Rectum_out_p_ctg_gfa_seq_fa_len_circular_805811_803553. KEGG R02377; MetaNetX MNXR95727.
- NAD + 2-phenylethanol <-> H+ + NADH + alpha-Tolualdehyde in the cytosol. Phenylethylalcohol:NAD+ oxidoreductase (EC 1.1.1.1), encoded by Rectum_out_p_ctg_gfa_seq_fa_len_circular_1252380_1249810 or Rectum_out_p_ctg_gfa_seq_fa_len_circular_805811_803553. KEGG R02611; MetaNetX MNXR95722.
- NAD + Tyrosol <-> H+ + NADH + 4-Hydroxyphenylacetaldehyde in the cytosol. 4-Hydroxyphenylethanol:NAD+ oxidoreductase (EC 1.1.1.1), encoded by Rectum_out_p_ctg_gfa_seq_fa_len_circular_1252380_1249810 or Rectum_out_p_ctg_gfa_seq_fa_len_circular_805811_803553. KEGG R04304; MetaNetX MNXR108795.
- NAD + 5beta-Cholestane-3alpha,7alpha,26-triol <-> H+ + NADH + 3alpha,7alpha-Dihydroxy-5beta-cholestan-26-al in the cytosol. rxn03282 (EC 1.1.1.1), encoded by Rectum_out_p_ctg_gfa_seq_fa_len_circular_1252380_1249810 or Rectum_out_p_ctg_gfa_seq_fa_len_circular_805811_803553. KEGG R04805; MetaNetX MNXR109129.
- NAD + 3,4-Dihydroxyphenylethyleneglycol <-> H+ + NADH + 3,4-Dihydroxymandelaldehyde in the cytosol. 3,4-Dihydroxyphenylethyleneglycol:NAD+ oxidoreductase (EC 1.1.1.1), encoded by Rectum_out_p_ctg_gfa_seq_fa_len_circular_1252380_1249810 or Rectum_out_p_ctg_gfa_seq_fa_len_circular_805811_803553. KEGG R04880; MetaNetX MNXR94833.
- NAD + Isoamyl alcohol <-> H+ + NADH + 3-Methylbutanal in the cytosol. 3-Methylbutanol:NAD(P) oxidoreductase (EC 1.1.1.1), encoded by Rectum_out_p_ctg_gfa_seq_fa_len_circular_1252380_1249810 or Rectum_out_p_ctg_gfa_seq_fa_len_circular_805811_803553. MetaNetX MNXR95720.
- NAD + 1-Naphthalenemethanol <-> H+ + NADH + 1-Naphthaldehyde in the cytosol. 1-hydroxymethylnaphthalene:NAD+ oxidoreductase (EC 1.1.1.1), encoded by Rectum_out_p_ctg_gfa_seq_fa_len_circular_1252380_1249810 or Rectum_out_p_ctg_gfa_seq_fa_len_circular_805811_803553. KEGG R06917; MetaNetX MNXR110642.
- NAD + (2-Naphthyl)methanol <-> H+ + NADH + 2-Naphthaldehyde in the cytosol. (2-naphthyl)methanol:NAD+ oxidoreductase (EC 1.1.1.1), encoded by Rectum_out_p_ctg_gfa_seq_fa_len_circular_1252380_1249810 or Rectum_out_p_ctg_gfa_seq_fa_len_circular_805811_803553. KEGG R06927; MetaNetX MNXR110652.
- H+ + NADH + Chloral hydrate -> H2O + NAD + Trichloroethanol in the cytosol. Trichloroethanol:NAD+ oxidoreductase (EC 1.1.1.1), encoded by Rectum_out_p_ctg_gfa_seq_fa_len_circular_1252380_1249810 or Rectum_out_p_ctg_gfa_seq_fa_len_circular_805811_803553. KEGG R07105; MetaNetX MNXR110813.
- H+ + NADH + Aldophosphamide <-> NAD + Alcophosphamide in the cytosol. alcophosphamide:NAD+ oxidoreductase (EC 1.1.1.1), encoded by Rectum_out_p_ctg_gfa_seq_fa_len_circular_1252380_1249810 or Rectum_out_p_ctg_gfa_seq_fa_len_circular_805811_803553. KEGG R08281; MetaNetX MNXR111836.
- NAD + 2-Phenyl-1,3-propanediol monocarbamate <-> H+ + NADH + 3-Carbamoyl-2-phenylpropionaldehyde in the cytosol. 2-phenyl-1,3-propanediol monocarbamate:NAD+ oxidoreductase (EC 1.1.1.1), encoded by Rectum_out_p_ctg_gfa_seq_fa_len_circular_1252380_1249810 or Rectum_out_p_ctg_gfa_seq_fa_len_circular_805811_803553. KEGG R08306; MetaNetX MNXR111858.
- NAD + 4-Hydroxy-5-phenyltetrahydro-1,3-oxazin-2-one <-> H+ + NADH + 5-Phenyl-1,3-oxazinane-2,4-dione in the cytosol. 4-hydroxy-5-phenyltetrahydro-1,3-oxazin-2-one:NAD+ oxidoreductase (EC 1.1.1.1), encoded by Rectum_out_p_ctg_gfa_seq_fa_len_circular_1252380_1249810 or Rectum_out_p_ctg_gfa_seq_fa_len_circular_805811_803553. KEGG R08310; MetaNetX MNXR111862.
- NAD + trans-3-Chloro-2-propene-1-ol <-> H+ + NADH + 3-Chloroallyl aldehyde in the cytosol. trans-3-Chloro-2-propene-1-ol:NAD+ oxidoreductase (EC 1.1.1.1), encoded by Rectum_out_p_ctg_gfa_seq_fa_len_circular_1252380_1249810 or Rectum_out_p_ctg_gfa_seq_fa_len_circular_805811_803553. KEGG R05233; MetaNetX MNXR109409.
- NAD + cis-3-Chloro-2-propene-1-ol <-> H+ + NADH + cis-3-Chloroallyl aldehyde in the cytosol. cis-3-Chloro-2-propene-1-ol:NAD+ oxidoreductase (EC 1.1.1.1), encoded by Rectum_out_p_ctg_gfa_seq_fa_len_circular_1252380_1249810 or Rectum_out_p_ctg_gfa_seq_fa_len_circular_805811_803553. KEGG R05234; MetaNetX MNXR109410.

Genes: Rectum_out_p_ctg_gfa_seq_fa_len_circular_1252380_1249810, Rectum_out_p_ctg_gfa_seq_fa_len_circular_805811_803553